One subsystem of Path2Models BMID000000140499, a genome-scale metabolic model of Bacillus cereus (strain AH820): 4 reactions and 6 genes.
The model assigns no subsystems; reactions are grouped by the KEGG pathway of their KEGG reaction, so a group may be only a fragment of its pathway. Arrows are two-way because the pipeline did not curate directions.

reaction | equation | compartment | EC | gene rule | PMID
alpha-Pinene dehydrogenase | H2O + Myrtenol + an oxidized electron acceptor ⇌ AH2 + dioxygen + alpha-pinene | intracellular | 1.14.-.- | BCAH820_2645 or BCAH820_2650 | -
alpha-Pinene monooxygenase | H2O + pinocarveol ⇌ 2 H(+) + dioxygen + alpha-pinene + 2 e(-) | intracellular | 1.14.-.- | BCAH820_2645 or BCAH820_2650 | -
Aldehyde:NAD+ oxidoreductase | H2O + perillyl aldehyde + NAD(+) ⇌ 2 H(+) + NADH(2-) + perillate | intracellular | 1.2.1.3 | BCAH820_1374 or BCAH820_2837 or BCAH820_3562 | -
2,6-Dimethyl-5-methylene-3-oxo-heptanoyl-CoA C-acetyltransferase | CoA + 2,6-Dimethyl-5-methylene-3-oxo-heptanoyl-CoA ⇌ propionyl-CoA(4-) + 3-Isopropylbut-3-enoyl-CoA | intracellular | 2.3.1.- | BCAH820_1437 | -

Subsystem: Limonene and pinene degradation